KBase model GCF_002234495.1: Citrate cycle (TCA cycle)
Organism: Arenibacter algicola
11 reactions and 10 genes.
The model file names no subsystems; reactions are grouped by the subsystem or pathway that their identifiers have in BiGG, VMH, KEGG or MetaCyc, so a group may be only a fragment of its pathway.

- NAD + L-Malate ⇌ NADH + Oxaloacetate + H+ in the cytosol. (S)-malate:NAD+ oxidoreductase (EC 1.1.1.299, 1.1.1.37), encoded by AREALGSMS7_RS12925.
- H2O + Acetyl-CoA + Oxaloacetate → CoA + H+ + Citrate in the cytosol. acetyl-CoA:oxaloacetate C-acetyltransferase (thioester-hydrolysing) (EC 2.3.3.1, 2.3.3.16, 2.3.3.3), encoded by AREALGSMS7_RS01415.
- Citrate ⇌ H2O + cis-Aconitate in the cytosol. citrate hydro-lyase (cis-aconitate-forming) (EC 4.2.1.3, 4.2.1.4), encoded by AREALGSMS7_RS24150 and AREALGSMS7_RS14970.
- Isocitrate ⇌ H2O + cis-Aconitate in the cytosol. isocitrate hydro-lyase (cis-aconitate-forming) (EC 4.2.1.3), encoded by AREALGSMS7_RS24150 and AREALGSMS7_RS14970.
- ATP + CoA + Succinate ⇌ ADP + Phosphate + Succinyl-CoA in the cytosol. Succinate:CoA ligase (ADP-forming) (EC 6.2.1.5), encoded by AREALGSMS7_RS20935 and AREALGSMS7_RS16285.
- Succinyl-CoA + Dihydrolipoamide ⇌ CoA + S-Succinyldihydrolipoamide in the cytosol. succinyl-CoA:enzyme N6-(dihydrolipoyl)lysine S-succinyltransferase (EC 2.3.1.61), encoded by AREALGSMS7_RS10775.
- Lipoamide + 3-Carboxy-1-hydroxypropyl-ThPP ⇌ TPP + S-Succinyldihydrolipoamide in the cytosol. 3-Carboxy-1-hydroxypropyl-ThPP:lipoamde (EC 1.2.4.2), encoded by AREALGSMS7_RS10770.
- 2-Oxoglutarate + TPP + H+ → CO2 + 3-Carboxy-1-hydroxypropyl-ThPP in the cytosol. 2-Oxoglutarate:Thiamin diphosphate 2-oxidoreductase(decarboxylating (EC 1.2.4.2), encoded by AREALGSMS7_RS10770.
- L-Malate ⇌ H2O + Fumarate in the cytosol. (S)-malate hydro-lyase (fumarate-forming) (EC 4.2.1.2), encoded by AREALGSMS7_RS19190.
- NADP + Isocitrate ⇌ NADPH + H+ + Oxalosuccinate in the cytosol. Isocitrate:NADP+ oxidoreductase (decarboxylating) (EC 1.1.1.42), encoded by AREALGSMS7_RS22940.
- H+ + Oxalosuccinate → CO2 + 2-Oxoglutarate in the cytosol. oxalosuccinate carboxy-lyase (2-oxoglutarate-forming) (EC 1.1.1.42, 4.1.1.-), encoded by AREALGSMS7_RS22940.